One subsystem of EMBL GEMs Acetomicrobium hydrogeniformans ATCC BAA 1850, a genome-scale metabolic model of Acetomicrobium hydrogeniformans ATCC BAA 1850: 7 reactions and 7 genes.
The model file names no subsystems; reactions are grouped by the subsystem or pathway that their identifiers have in BiGG, VMH, KEGG or MetaCyc, so a group may be only a fragment of its pathway.

reaction | equation | compartment | EC | gene rule | PMID
2-dehydro-3-deoxy-phosphogluconate aldolase | 2-Dehydro-3-deoxy-D-gluconate 6-phosphate -> Glyceraldehyde 3-phosphate + Pyruvate | cytosol | 4.1.2.55 | WP_009202299.1 | -
Transaldolase | Glyceraldehyde 3-phosphate + Sedoheptulose 7-phosphate <-> D-Erythrose 4-phosphate + D-Fructose 6-phosphate | cytosol | 2.2.1.2 | WP_009200454.1 | -
Transketolase | D-Erythrose 4-phosphate + D-Xylulose 5-phosphate <-> D-Fructose 6-phosphate + Glyceraldehyde 3-phosphate | cytosol | 2.2.1.1 | WP_009201554.1 or (WP_009201409.1 and WP_009201410.1) | -
Transketolase | Alpha-D-Ribose 5-phosphate + D-Xylulose 5-phosphate <-> Glyceraldehyde 3-phosphate + Sedoheptulose 7-phosphate | cytosol | 2.2.1.1 | WP_009201554.1 or (WP_009201409.1 and WP_009201410.1) | -
Phosphofructokinase (s7p) | ATP + Sedoheptulose 7-phosphate -> ADP + H+ + Sedoheptulose 1,7-bisphosphate | cytosol | 2.7.1.11 | WP_057940838.1 | -
Sedoheptulose-bisphosphatase | H2O + Sedoheptulose 1,7-bisphosphate -> Phosphate + Sedoheptulose 7-phosphate | cytosol | 3.1.3.37 | - | -
Ribulose 5-phosphate 3-epimerase | D-Ribulose 5-phosphate <-> D-Xylulose 5-phosphate | cytosol | 5.1.3.1 | WP_009202376.1 | -

Subsystem: Pentose phosphate pathway